De Novo Triacylglycerol Biosynthesis TG(18:1(9Z)/18:3(9Z,12Z,15Z)/22:2(13Z,16Z)) (SMP0066448, PW067458)

Organism: Mus musculus
Category: Metabolic

Summary
A triglyceride (TG, triacylglycerol, TAG, or triacylglyceride) is an ester derived from glycerol and three fatty acids. Triglycerides are the main constituents of body fat in humans and other animals, as well as vegetable fat. They are also present in the blood to enable the bidirectional transference of adipose fat and blood glucose from the liver, and are a major component of human skin oils (Wikipedia). De novo biosynthesis of triglycerides is also known as the phosphatidic acid pathway, and it is mainly associated with the liver and adipose tissue. All membrane-localized enzymes are coloured dark green in the image. First, dihydroxyacetone phosphate (or glycerone phosphate) from glycolysis is used by the cytosolic enzyme glycerol-3-phosphate dehydrogenase [NAD(+)] to synthesize sn-glycerol 3-phosphate. Second, the mitochondrial outer membrane enzyme glycerol-3-phosphate acyltransferase esterifies an acyl-group to the sn-1 position of sn-glycerol 3-phosphate to form 1-acyl-sn-glycerol 3-phosphate (lysophosphatidic acid or LPA). The next three steps are localized to the endoplasmic reticulum membrane. The enzyme 1-acyl-sn-glycerol-3-phosphate acyltransferase converts LPA into phosphatidic acid (1,2-diacyl-sn-glycerol 3-phosphate) by esterifying an acyl-group to the sn-2 position of the glycerol backbone. Next, magnesium-dependent phosphatidate phosphatase catalyzes the conversion of phosphatidic acid into diacylglycerol. Last, the enzyme diacylglycerol O-acyltransferase synthesizes triacylglycerol from diacylglycerol and a fatty acyl-CoA.

Proteins
Diacylglycerol O-acyltransferase 1 (Dgat1, Q9Z2A7); Glycerol-3-phosphate acyltransferase 1, mitochondrial (Gpam, Q61586); Phosphatidate phosphatase LPIN1 (Lpin1, Q91ZP3); 1-acyl-sn-glycerol-3-phosphate acyltransferase beta (Agpat2, Q8K3K7); Glycerol-3-phosphate dehydrogenase [NAD(+)], cytoplasmic (Gpd1, P13707)

Metabolites
Coenzyme A; DG(18:1(9Z)/18:3(9Z,12Z,15Z)/0:0); Dihydroxyacetone phosphate; Docosadienoyl-CoA; Glycerol 3-phosphate; Hydrogen Ion; LPA(18:1(9Z)/0:0); NAD; NADH; Oleoyl-CoA; PA(18:1(9Z)/18:3(9Z,12Z,15Z)); Phosphate; TG(18:1(9Z)/18:3(9Z,12Z,15Z)/22:2(13Z,16Z)); Water; alpha-Linolenoyl-CoA

Reactions
1. NADH + Dihydroxyacetone phosphate + Hydrogen Ion => NAD + Glycerol 3-phosphate; catalyst: Glycerol-3-phosphate dehydrogenase [NAD(+)], cytoplasmic (Gpd1)
2. Oleoyl-CoA + Glycerol 3-phosphate => Coenzyme A + LPA(18:1(9Z)/0:0); catalyst: Glycerol-3-phosphate acyltransferase 1, mitochondrial (Gpam)
3. Transport: LPA(18:1(9Z)/0:0) [Mitochondrial Outer Membrane] => LPA(18:1(9Z)/0:0) [Endoplasmic Reticulum Membrane]
4. LPA(18:1(9Z)/0:0) + alpha-Linolenoyl-CoA => Coenzyme A + PA(18:1(9Z)/18:3(9Z,12Z,15Z)); catalyst: 1-acyl-sn-glycerol-3-phosphate acyltransferase beta (Agpat2)
5. Water + PA(18:1(9Z)/18:3(9Z,12Z,15Z)) => DG(18:1(9Z)/18:3(9Z,12Z,15Z)/0:0) + Phosphate; catalyst: Phosphatidate phosphatase LPIN1 (Lpin1)
6. DG(18:1(9Z)/18:3(9Z,12Z,15Z)/0:0) + Docosadienoyl-CoA => Coenzyme A + TG(18:1(9Z)/18:3(9Z,12Z,15Z)/22:2(13Z,16Z)); catalyst: Diacylglycerol O-acyltransferase 1 (Dgat1)

Linked pathways
Glycolysis via Dihydroxyacetone phosphate